# Degradation of flavonoids - Pseudomonas putida BIRD-1
KEGG pathway ppb00946
Organism: Pseudomonas putida BIRD-1 (Prokaryotes > Bacteria > other Gammaproteobacteria > Pseudomonas)
Derived from the reference map by orthology, which does not show that the pathway is active here.
Class: Metabolism > Biosynthesis of other secondary metabolites

Flavonoids are polyphenolic compounds with the C6-C3-C6 skeleton structure. Natural flavonoids, including their O-glycoside and C-glycoside forms, are synthesized as plant secondary metabolites and thus ubiquitously found in foods of plant origin. Because of the potential health benefits of dietary flavonoids, there has been much interest in characterizing the involvement of gut microbiome and identifying key metabolites and their interactions. For example, equol metabolized from soy products is known to have estrogenic activity.

## Reactions
- Daidzin => Daidzein. Daidzin + H2O <=> Daidzein + beta-D-Glucose (R13051, EC 3.2.1.21). Catalysed by beta-glucosidase: PPUBIRD1_4156.
- Genistin => Genistein. Genistin + H2O <=> Genistein + beta-D-Glucose (R13052, EC 3.2.1.21). Catalysed by beta-glucosidase: PPUBIRD1_4156.
- Isoquercitrin => Quercetin. Isoquercitrin + H2O <=> Quercetin + beta-D-Glucose (R13065, EC 3.2.1.21). Catalysed by beta-glucosidase: PPUBIRD1_4156.
- Naringenin 7-O-beta-D-glucoside => Naringenin. Naringenin 7-O-beta-D-glucoside + H2O <=> Naringenin + beta-D-Glucose (R13081, EC 3.2.1.21). Catalysed by beta-glucosidase: PPUBIRD1_4156.
